EaedisUSNM41457 (maureencarey/paradigm): Phospholipid Biosynthesis
Organism: an organism or community that the file does not name
12 reactions and 11 genes.
The model file names no subsystems; reactions are grouped by the subsystem or pathway that their identifiers have in BiGG, VMH, KEGG or MetaCyc, so a group may be only a fragment of its pathway.

1. Lipid phosphate phosphatase  yeast specific (LPP_SC)
   0.01 Diacylglycerol pyrophosphate yeast specific + H2O → H+ + 0.01 Phosphatidate yeast specific + Phosphate  (cytosol)
   Genes: EDEG_01321-t26_1-p1 or EDEG_01322-t26_1-p1

2. Diacylglycerol pyrophosphate phosphatase  yeast specific (DAGPYP_SC)
   H2O + 0.01 Phosphatidate yeast specific → 0.01 1 2 Diacylglycerol yeast specific + Phosphate  (cytosol)
   Genes: EDEG_01321-t26_1-p1 or EDEG_01322-t26_1-p1

3. Diacylglycerol cholinephosphotransferase  yeast specific (DAGCPT_SC)
   0.01 1 2 Diacylglycerol yeast specific + CDPcholine → CMP + H+ + 0.01 Phosphatidylcholine yeast specific  (cytosol)
   Genes: EDEG_03936-t26_1-p1

4. Ethanolaminephosphotransferase  yeast specific (ETHAPT_SC)
   0.01 1 2 Diacylglycerol yeast specific + CDPethanolamine → CMP + H+ + 0.01 Phosphatidylethanolamine yeast specific  (cytosol)
   Genes: EDEG_03936-t26_1-p1

5. CDP Diacylglycerol synthetase  yeast specific (DASYN_SC)
   CTP + H+ + 0.01 Phosphatidate yeast specific → 0.01 CDPdiacylglycerol yeast specific + Diphosphate  (cytosol)
   Genes: EDEG_01913-t26_1-p1

6. Phosphatidylinositol synthase  yeast specific (PINOS_SC)
   0.01 CDPdiacylglycerol yeast specific + Myo-Inositol → CMP + H+ + 0.01 Phosphatidyl 1D myo inositol yeast specific  (cytosol)
   Genes: EDEG_00982-t26_1-p1

7. 1 phosphatidylinositol 3 kinase  yeast specific (PIN3K_SC)
   ATP + 0.01 Phosphatidyl 1D myo inositol yeast specific → ADP + H+ + 0.01 Phosphatidyl 1D myo 3 inositol yeast specific  (cytosol)
   Genes: EDEG_00998-t26_1-p1 or EDEG_03163-t26_1-p1

8. Phosphatidylinositol 3 phosphate 5 kinase  yeast specfic (PI3P5K_SC)
   ATP + 0.01 Phosphatidyl 1D myo 3 inositol yeast specific → ADP + H+ + 0.01 1 Phosphatidyl D myo inositol 3 5 bisphosphate yeast specific  (cytosol)
   Genes: EDEG_00712-t26_1-p1

9. 1 phosphatidylinositol 3 5 bisphosphate 5 phosphatase  yeast specific (PI35BP5P_SC)
   H2O + 0.01 1 Phosphatidyl D myo inositol 3 5 bisphosphate yeast specific → Phosphate + 0.01 Phosphatidyl 1D myo 3 inositol yeast specific  (cytosol)
   Genes: EDEG_00539-t26_1-p1

10. Phosphatidylinositol 4 kinase  yeast specific (PIN4K_SC)
   ATP + 0.01 Phosphatidyl 1D myo inositol yeast specific → ADP + H+ + 0.01 Phosphatidyl 1D myo 4 inositol yeast specific  (cytosol)
   Genes: EDEG_01179-t26_1-p1 or EDEG_03163-t26_1-p1

11. Phosphatidylinositol 4 phosphate 5 kinase  yeast specfic (PI4P5K_SC)
   ATP + 0.01 Phosphatidyl 1D myo 4 inositol yeast specific → ADP + H+ + 0.01 1 Phosphatidyl D myo inositol 4 5 bisphosphate yeast specific  (cytosol)
   Genes: EDEG_00712-t26_1-p1 or EDEG_03811-t26_1-p1

12. 1 phosphatidylinositol 4 5 bisphosphate 5 phosphatase  yeast specific (PI45BP5P_SC)
   H2O + 0.01 1 Phosphatidyl D myo inositol 4 5 bisphosphate yeast specific → Phosphate + 0.01 Phosphatidyl 1D myo 4 inositol yeast specific  (cytosol)
   Genes: EDEG_00539-t26_1-p1

Genes: EDEG_00539-t26_1-p1, EDEG_00998-t26_1-p1, EDEG_03163-t26_1-p1, EDEG_03936-t26_1-p1, EDEG_00712-t26_1-p1, EDEG_01321-t26_1-p1, EDEG_01322-t26_1-p1, EDEG_00982-t26_1-p1, EDEG_01913-t26_1-p1, EDEG_03811-t26_1-p1, EDEG_01179-t26_1-p1